Purine metabolism in Ignavibacterium album JCM 16511
Subsystem of KBase model GCF_000258405.1, a genome-scale metabolic model of Ignavibacterium album JCM 16511. It holds 55 reactions and 36 genes.
The model file names no subsystems; reactions are grouped by the subsystem or pathway that their identifiers have in BiGG, VMH, KEGG or MetaCyc, so a group may be only a fragment of its pathway.

reaction | equation | compartment | EC | gene rule | PMID
rxn00097_c0: ATP:AMP phosphotransferase | ATP + AMP + H+ ⇌ 2 ADP | cytosol | 2.7.4.3 | IALB_RS07995 | -
rxn00131_c0: AMP phosphoribohydrolase | H2O + AMP ⇌ ribose-5-phosphate + Adenine | cytosol | 3.2.2.4 | IALB_RS10765 | -
rxn00139_c0: AMP:diphosphate phospho-D-ribosyltransferase | PRPP + Adenine → PPi + AMP + H+ | cytosol | 2.4.2.7, 2.4.2.8 | IALB_RS07290 | -
rxn01138_c0: Adenosine:phosphate alpha-D-ribosyltransferase | Phosphate + Adenosine ⇌ Adenine + Ribose 1-phosphate | cytosol | 2.4.2.1 | IALB_RS02300 and IALB_RS04165 | -
rxn01859_c0: Deoxyadenosine:orthophosphate ribosyltransferase | Phosphate + Deoxyadenosine ⇌ Adenine + deoxyribose-1-phosphate | cytosol | 2.4.2.1 | IALB_RS02300 and IALB_RS04165 | -
rxn01446_c0: Deoxyguanosine:orthophosphate ribosyltransferase | Phosphate + Deoxyguanosine ⇌ Guanine + deoxyribose-1-phosphate | cytosol | 2.4.2.1, 2.4.2.4 | IALB_RS02300 and IALB_RS04165 | -
rxn01548_c0: guanosine:phosphate alpha-D-ribosyltransferase | Phosphate + Guanosine ⇌ Guanine + Ribose 1-phosphate | cytosol | 2.4.2.1, 2.4.2.15 | IALB_RS02300 and IALB_RS04165 | -
rxn00915_c0: GMP:diphosphate 5-phospho-alpha-D-ribosyltransferase | PRPP + Guanine → PPi + H+ + GMP | cytosol | 2.4.2.22, 2.4.2.7, 2.4.2.8 | IALB_RS11935 | -
rxn00913_c0: Guanosine 5'-monophosphate phosphohydrolase | H2O + GMP → Phosphate + Guanosine | cytosol | 3.1.3.5 | IALB_RS15385 | -
rxn00239_c0: ATP:GMP phosphotransferase | ATP + H+ + GMP ⇌ ADP + GDP | cytosol | 2.7.4.8 | IALB_RS03490 | -
rxn01225_c0: Guanine aminohydrolase | H2O + H+ + Guanine → NH3 + XAN | cytosol | 3.5.4.3 | IALB_RS11695 | -
rxn01544_c0: XMP:pyrophosphate phosphoribosyltransferase | PRPP + XAN → PPi + H+ + XMP | cytosol | 2.4.2.22, 2.4.2.8 | IALB_RS11935 | -
rxn00917_c0: Xanthosine-5'-phosphate:L-glutamine amido-ligase (AMP-forming) | H2O + ATP + L-Glutamine + XMP → PPi + AMP + L-Glutamate + 3 H+ + GMP | cytosol | 6.3.5.2 | IALB_RS04035 | -
rxn01961_c0: Xanthosine 5'-phosphate phosphohydrolase | H2O + XMP → Phosphate + Xanthosine | cytosol | 3.1.3.5 | IALB_RS15385 | -
rxn01649_c0: Xanthosine:orthophosphate ribosyltransferase | Phosphate + Xanthosine ⇌ XAN + Ribose 1-phosphate | cytosol | 2.4.2.-, 2.4.2.1 | IALB_RS02300 and IALB_RS04165 | -
rxn01358_c0: inosine:phosphate alpha-D-ribosyltransferase | Phosphate + Inosine ⇌ HYXN + Ribose 1-phosphate | cytosol | 2.4.2.1, 2.4.2.15 | IALB_RS02300 and IALB_RS04165 | -
rxn00836_c0: IMP:diphosphate phospho-D-ribosyltransferase | PRPP + HYXN → PPi + H+ + IMP | cytosol | 2.4.2.8 | IALB_RS11935 | -
rxn00838_c0: IMP:L-aspartate ligase (GDP-forming) | GTP + L-Aspartate + IMP → Phosphate + GDP + 2 H+ + Adenylosuccinate | cytosol | 6.3.4.4 | IALB_RS04100 | -
rxn00800_c0: N6-(1,2-dicarboxyethyl)AMP AMP-lyase (fumarate-forming) | Adenylosuccinate ⇌ AMP + Fumarate | cytosol | 4.3.2.2 | IALB_RS07335 | -
rxn03136_c0: 1-(5'-Phosphoribosyl)-5-amino-4-(N-succinocarboxamide)-imidazole AMP-lyase | SAICAR ⇌ H+ + Fumarate + AICAR | cytosol | 4.3.2.2 | IALB_RS07335 | -
rxn03137_c0: 10-Formyltetrahydrofolate:5'-phosphoribosyl-5-amino-4-imidazolecarboxamide formyltransferase | 10-Formyltetrahydrofolate + AICAR ⇌ Tetrahydrofolate + FAICAR | cytosol | 2.1.2.3 | IALB_RS09225 | -
rxn03004_c0: 10-Formyltetrahydrofolate:5'-phosphoribosylglycinamide formyltransferase | 10-Formyltetrahydrofolate + GAR ⇌ H+ + Tetrahydrofolate + N-Formyl-GAR | cytosol | 2.1.2.2 | IALB_RS09230 | -
rxn03084_c0: 5'-Phosphoribosylformylglycinamide:L-glutamine amido-ligase (ADP-forming) | H2O + ATP + L-Glutamine + N-Formyl-GAR → ADP + Phosphate + L-Glutamate + H+ + 5'-Phosphoribosylformylglycinamidine | cytosol | 6.3.5.3 | IALB_RS10425 and IALB_RS10430 and IALB_RS04205 | -
rxn02937_c0: 2-(Formamido)-N1-(5-phosphoribosyl)acetamidine cyclo-ligase (ADP-forming) | ATP + 5'-Phosphoribosylformylglycinamidine ⇌ ADP + Phosphate + H+ + AIR | cytosol | 6.3.3.1 | IALB_RS05635 | -
rxn00832_c0: IMP 1,2-hydrolase (decyclizing) | H2O + IMP ⇌ FAICAR | cytosol | 2.1.2.3, 3.5.4.10 | IALB_RS09225 | -
rxn00831_c0: Inosine 5'-monophosphate phosphohydrolase | H2O + IMP → Phosphate + Inosine | cytosol | 3.1.3.5, 3.1.3.99 | IALB_RS15385 | -
rxn00834_c0: IMP:NAD+ oxidoreductase | H2O + NAD + IMP ⇌ NADH + H+ + XMP | cytosol | 1.1.1.205 | IALB_RS11050 and IALB_RS08855 | -
rxn01985_c0: Deoxyinosine:orthophosphate ribosyltransferase | Phosphate + Deoxyinosine ⇌ HYXN + deoxyribose-1-phosphate | cytosol | 2.4.2.1, 2.4.2.4 | IALB_RS02300 and IALB_RS04165 | -
rxn02938_c0: 1-(5-Phospho-D-ribosyl)-5-amino-4-imidazolecarboxylate carboxy-lyase | H+ + 5'-Phosphoribosyl-4-carboxy-5-aminoimidazole → CO2 + AIR | cytosol | 4.1.1.21 | (IALB_RS08555 and IALB_RS08560) or IALB_RS08560 or IALB_RS08555 | -
rxn05234_c0: 2'-Deoxyguanosine 5'-triphosphate:oxydized-thioredoxin 2'-oxidoreductase | GTP + trdrd → H2O + dGTP + trdox | cytosol | 1.17.4.2 | IALB_RS00655 | -
rxn01352_c0: dGTP triphosphohydrolase | H2O + dGTP ⇌ Deoxyguanosine + Triphosphate | cytosol | 3.1.5.1 | IALB_RS15280 | -
rxn01444_c0: ATP:deoxyguanosine 5'-phosphotransferase | ATP + Deoxyguanosine ⇌ ADP + H+ + dGMP | cytosol | 2.7.1.113 | IALB_RS11795 | -
rxn01445_c0: 2'-Deoxyguanosine 5'-monophosphate phosphohydrolase | H2O + dGMP → Phosphate + Deoxyguanosine | cytosol | 3.1.3.5 | IALB_RS15385 | -
rxn01509_c0: ATP:(d)GMP phosphotransferase | ATP + H+ + dGMP ⇌ ADP + dGDP | cytosol | 2.7.4.12, 2.7.4.8 | IALB_RS03490 | -
rxn01353_c0: ATP:dGDP phosphotransferase | ATP + dGDP ⇌ ADP + dGTP | cytosol | 2.7.4.6 | IALB_RS10455 | -
rxn04457_c0: rxn04457 | 5-Hydroxy-2-oxo-4-ureido-2,5-dihydro-1H-imidazole-5-carboxylate → CO2 + (R)-Allantoin | cytosol | - | - | -
rxn00790_c0: 5-phosphoribosylamine:diphosphate phospho-alpha-D-ribosyltransferase (glutamate-amidating) | H2O + L-Glutamine + PRPP → PPi + L-Glutamate + H+ + 5-Phosphoribosylamine | cytosol | 2.4.2.14 | IALB_RS07830 | -
rxn02895_c0: 5-Phospho-D-ribosylamine:glycine ligase (ADP-forming) | ATP + Glycine + 5-Phosphoribosylamine → ADP + Phosphate + H+ + GAR | cytosol | 6.3.4.13 | IALB_RS08845 | -
rxn00237_c0: ATP:GDP phosphotransferase | ATP + GDP ⇌ ADP + GTP | cytosol | 2.7.4.6 | IALB_RS10455 | -
rxn00132_c0: Adenosine 5'-monophosphate phosphohydrolase | H2O + AMP → Phosphate + Adenosine | cytosol | 3.1.3.5 | IALB_RS15385 | -
rxn01137_c0: Adenosine aminohydrolase | H2O + H+ + Adenosine → NH3 + Inosine | cytosol | 3.5.4.4 | IALB_RS03905 | -
rxn03147_c0: 1-(5-Phosphoribosyl)-5-amino-4-carboxyimidazole:L-aspartate ligase (ADP-forming) | ATP + L-Aspartate + 5'-Phosphoribosyl-4-carboxy-5-aminoimidazole → ADP + Phosphate + H+ + SAICAR | cytosol | 6.3.2.6 | IALB_RS06525 | -
rxn00515_c0: ATP:IDP phosphotransferase | ATP + IDP ⇌ ADP + ITP | cytosol | 2.7.4.6 | IALB_RS10455 | -
rxn00775_c0: ADPribose ribophosphohydrolase | H2O + ADPribose → AMP + 2 H+ + ribose-5-phosphate | cytosol | 3.6.1.-, 3.6.1.13, 3.6.1.21 | IALB_RS14705 | -
rxn00303_c0: ATP:GTP 3'-diphosphotransferase | ATP + GTP ⇌ AMP + 2 H+ + Guanosine 5'-triphosphate,3'-diphosphate | cytosol | 2.7.6.5 | IALB_RS06805 | -
rxn00065_c0: ATP diphosphate-lyase (cyclizing; 3',5'-cyclic-AMP-forming) | ATP → PPi + H+ + cAMP | cytosol | 4.6.1.1 | (IALB_RS08945 and IALB_RS14455 and IALB_RS16495) or (IALB_RS08945 and IALB_RS14455 and IALB_RS16495) | -
rxn02521_c0: 2',3'-Cyclic AMP 3'-nucleotidohydrolase | H2O + 2',3'-Cyclic AMP → H+ + 3'-AMP | cytosol | 3.1.4.16 | IALB_RS15385 | -
rxn03483_c0: 2',3'-Cyclic GMP 3'-nucleotidohydrolase | H2O + 2',3'-Cyclic GMP → H+ + Gp | cytosol | 3.1.4.16 | IALB_RS15385 | -
rxn00114_c0: ATP:carbamate phosphotransferase | ATP + CO2 + NH3 ⇌ ADP + 2 H+ + Carbamoylphosphate | cytosol | 2.7.2.2 | IALB_RS14610 | -
rxn05232_c0: 2'-Deoxyadenosine 5'-triphosphate:oxydized-thioredoxin 2'-oxidoreductase | ATP + trdrd → H2O + dATP + trdox | cytosol | 1.17.4.2 | IALB_RS00655 | -
rxn00839_c0: ATP:dADP phosphotransferase | ATP + dADP ⇌ ADP + dATP | cytosol | 2.7.4.6 | IALB_RS10455 | -
rxn01508_c0: ATP:deoxyadenosine 5'-phosphotransferase | ATP + Deoxyadenosine ⇌ ADP + H+ + dAMP | cytosol | 2.7.1.76 | IALB_RS11795 | -
rxn01127_c0: ATP:dAMP phosphotransferase | ATP + H+ + dAMP ⇌ ADP + dADP | cytosol | 2.7.4.11, 2.7.4.3 | IALB_RS07995 | -
rxn01507_c0: 2'-Deoxyadenosine 5'-monophosphate phosphohydrolase | H2O + dAMP → Phosphate + Deoxyadenosine | cytosol | 3.1.3.5 | IALB_RS15385 | -
rxn01858_c0: Deoxyadenosine aminohydrolase | H2O + H+ + Deoxyadenosine → NH3 + Deoxyinosine | cytosol | 3.5.4.4 | IALB_RS03905 | -

Genes: IALB_RS11935, IALB_RS02300, IALB_RS04165, IALB_RS07335, IALB_RS07995, IALB_RS15385, IALB_RS10765, IALB_RS08555, IALB_RS08560, IALB_RS04035, IALB_RS00655, IALB_RS11795, IALB_RS07290, IALB_RS07830, IALB_RS10455, IALB_RS04100, IALB_RS15280, IALB_RS03490, IALB_RS06525, IALB_RS09225, IALB_RS14705, IALB_RS08845, IALB_RS06805, IALB_RS08945, IALB_RS14455, IALB_RS16495, IALB_RS05635, IALB_RS11050, IALB_RS08855, IALB_RS10425, IALB_RS10430, IALB_RS04205, IALB_RS14610, IALB_RS11695, IALB_RS09230, IALB_RS03905